One subsystem of Path2Models BMID000000141407, a genome-scale metabolic model of Nitrosomonas europaea (strain ATCC 19718 / NBRC 14298): 27 reactions and 40 genes.
The model assigns no subsystems; reactions are grouped by the KEGG pathway of their KEGG reaction, so a group may be only a fragment of its pathway. Arrows are two-way because the pipeline did not curate directions.

reaction | equation | compartment | EC | gene rule | PMID
5-phosphoribosylamine:diphosphate phospho-alpha-D-ribosyltransferase (glutamate-amidating) | H2O + L-glutamine zwitterion + 5-phosphoribosyl diphosphate ⇌ diphosphate(3-) + 5-phosphonato-D-ribosylaminium(1-) + L-glutamate | intracellular | 2.4.2.14 | NE0699 or MetaCyc_GJNO_719_MONOMER | -
hydrogen-carbonate:L-glutamine amido-ligase (ADP-forming, carbamate-phosphorylating) | H2O + 2 ATP + L-glutamine zwitterion + bicarbonate ⇌ 2 H(+) + carbamoyl phosphate(2-) + 2 ADP + L-glutamate + phosphate | intracellular | 6.3.5.5 | NE1661 or NE1662 or MetaCyc_GJNO_2465_MONOMER or MetaCyc_GJNO_1692_MONOMER or MetaCyc_GJNO_1693_MONOMER or MetaCyc_GJNO_1825_MONOMER | -
carbamoyl-phosphate:L-aspartate carbamoyltransferase | H(+) + N-carbamoyl-L-aspartate(2-) + phosphate ⇌ carbamoyl phosphate(2-) + L-aspartate(1-) | intracellular | 2.1.3.2 | NE1665 or MetaCyc_GJNO_1696_MONOMER | -
IMP:L-aspartate ligase (GDP-forming) | H(+) + IMP(2-) + L-aspartate(1-) + GTP ⇌ 2 H(+) + GDP(2-) + N(6)-(1,2-dicarboxylatoethyl)-AMP(4-) + phosphate | intracellular | 6.3.4.4 | NE1281 or MetaCyc_GJNO_1306_MONOMER | -
N6-(1,2-dicarboxyethyl)AMP AMP-lyase (fumarate-forming) | AMP + fumarate(2-) ⇌ N(6)-(1,2-dicarboxylatoethyl)-AMP(4-) | intracellular | 4.3.2.2 | NE1951 or MetaCyc_GJNO_1988_MONOMER | -
L-aspartate:L-glutamine amido-ligase (AMP-forming) | H2O + ATP + L-glutamine zwitterion + L-aspartate(1-) ⇌ H(+) + diphosphate(3-) + AMP + L-asparagine zwitterion + L-glutamate | intracellular | 6.3.5.4 | NE1127 or NE1795 or MetaCyc_GJNO_1150_MONOMER or MetaCyc_GJNO_1828_MONOMER | -
L-aspartate:ammonia ligase (AMP-forming) | H(+) + diphosphate(3-) + AMP + L-asparagine zwitterion ⇌ NH4(+) + ATP + L-aspartate(1-) | intracellular | 6.3.1.1, 6.3.5.4 | NE1127 or NE1795 or MetaCyc_GJNO_1150_MONOMER or MetaCyc_GJNO_1828_MONOMER | -
L-Aspartic acid:oxygen oxidoreductase (deaminating) | H2O + dioxygen + L-aspartate(1-) ⇌ NH4(+) + hydrogen peroxide + oxaloacetate | intracellular | 1.4.3.15, 1.4.3.16, 1.4.3.2 | NE1892 | -
L-Alanine:NAD+ oxidoreductase (deaminating) | H2O + L-alanine zwitterion + NAD(+) ⇌ H(+) + NADH(2-) + NH4(+) + pyruvate | intracellular | 1.4.1.1 | NE0022 or NE0034 or NE2368 or MetaCyc_GJNO_25_MONOMER | -
Succinate-semialdehyde:NAD+ oxidoreductase | 2 H(+) + NADH(2-) + succinate(2-) ⇌ 4-oxobutanoate + H2O + NAD(+) | intracellular | 1.2.1.16, 1.2.1.24 | NE2000 | -
L-glutamate:NAD+ oxidoreductase (deaminating) | H2O + NAD(+) + L-glutamate ⇌ H(+) + NADH(2-) + NH4(+) + 2-oxoglutarate | intracellular | 1.4.1.2, 1.4.1.3, 1.4.1.4 | NE1616 or NE0786 | -
L-Aspartate:2-oxoglutarate aminotransferase | oxaloacetate + L-glutamate ⇌ 2-oxoglutarate + L-aspartate(1-) | intracellular | 2.6.1.1 | NE0786 or NE2368 or MetaCyc_GJNO_807_MONOMER | -
L-Alanine:2-oxoglutarate aminotransferase | pyruvate + L-glutamate ⇌ 2-oxoglutarate + L-alanine zwitterion | intracellular | 2.6.1.2 | NE2368 or NE0022 or NE0034 or NE0786 or MetaCyc_GJNO_2413_MONOMER | -
L-Glutamate:NADP+ oxidoreductase (deaminating) | H2O + NADP(+) + L-glutamate ⇌ H(+) + NH4(+) + 2-oxoglutarate + NADPH | intracellular | 1.4.1.13, 1.4.1.2, 1.4.1.3, 1.4.1.4 | NE1616 or NE0786 or MetaCyc_GJNO_1647_MONOMER | -
L-glutamate:NAD+ oxidoreductase (transaminating) | H(+) + NADH(2-) + 2-oxoglutarate + L-glutamine zwitterion ⇌ NAD(+) + 2 L-glutamate | intracellular | 1.4.1.14 | NE0786 or NE1616 or NE1127 or NE1795 | -
L-Glutamate:ammonia ligase (ADP-forming) | H(+) + L-glutamine zwitterion + ADP + phosphate ⇌ NH4(+) + ATP + L-glutamate | intracellular | 6.3.1.2 | NE0504 or MetaCyc_GJNO_523_MONOMER | -
L-glutamine:D-fructose-6-phosphate isomerase (deaminating) | L-glutamine zwitterion + beta-D-fructofuranose 6-phosphate(2-) ⇌ 2-ammonio-2-deoxy-D-glucopyranose 6-phosphate(1-) + L-glutamate | intracellular | 2.6.1.16 | NE0209 or MetaCyc_GJNO_217_MONOMER | -
L-Glutamine amidohydrolase | H2O + L-glutamine zwitterion ⇌ NH4(+) + L-glutamate | intracellular | 1.4.1.13, 1.4.7.1, 3.5.1.2, 3.5.1.38, 4.3.3.6, 6.3.5.4, 6.3.5.5 | NE0504 or MetaCyc_GJNO_2163_MONOMER or MetaCyc_GJNO_2465_MONOMER or MetaCyc_GJNO_1150_MONOMER or MetaCyc_GJNO_1692_MONOMER or MetaCyc_GJNO_1693_MONOMER or MetaCyc_GJNO_1825_MONOMER or MetaCyc_GJNO_1828_MONOMER | -
L-Glutamate:NADP+ oxidoreductase (transaminating) | H(+) + 2-oxoglutarate + L-glutamine zwitterion + NADPH ⇌ NADP(+) + 2 L-glutamate | intracellular | 1.4.1.13 | NE0786 or NE1616 or NE1127 or NE1795 | -
4-aminobutanoate:2-oxoglutarate aminotransferase | 4-oxobutanoate + L-glutamate ⇌ 4-aminobutanoate + 2-oxoglutarate | intracellular | 2.6.1.19 | MetaCyc_GJNO_1469_MONOMER | -
Succinate-semialdehyde:NADP+ oxidoreductase | 2 H(+) + succinate(2-) + NADPH ⇌ 4-oxobutanoate + H2O + NADP(+) | intracellular | 1.2.1.16, 1.2.1.79 | NE2000 or MetaCyc_GJNO_2039_MONOMER | -
L-Asparagine amidohydrolase | NH4(+) + L-aspartate(1-) ⇌ L-asparagine zwitterion + H2O | intracellular | 3.5.1.1, 3.5.1.38, 3.5.5.4 | NE1127 or NE1795 | -
Carbon-dioxide:ammonia ligase (ADP-forming,carbamate-phosphorylating) | 3 H(+) + carbamoyl phosphate(2-) + 2 ADP + phosphate ⇌ CO(2) + NH4(+) + H2O + 2 ATP | intracellular | 6.3.4.16 | MetaCyc_GJNO_2465_MONOMER | -
L-Alanine:glyoxylate aminotransferase | pyruvate + glycine ⇌ L-alanine zwitterion + glyoxylate | intracellular | 2.6.1.44 | NE0034 or NE0022 or NE2368 | -
L-alanine:oxaloacetate aminotransferase | pyruvate + L-aspartate(1-) ⇌ L-alanine zwitterion + oxaloacetate | intracellular | 2.6.1.12 | NE0022 or NE0034 or NE2368 | -
L-Citrulline:L-aspartate ligase (AMP-forming) | H(+) + diphosphate(3-) + AMP + (N(omega)-L-arginino)succinate(1-) ⇌ L-citrulline zwitterion + ATP + L-aspartate(1-) | intracellular | 6.3.4.5 | NE1437 or MetaCyc_GJNO_1467_MONOMER | -
2-(Nomega-L-arginino)succinate arginine-lyase (fumarate-forming) | L-argininium(1+) + fumarate(2-) ⇌ (N(omega)-L-arginino)succinate(1-) | intracellular | 4.3.2.1 | NE1854 or MetaCyc_GJNO_1890_MONOMER | -

Subsystem: Alanine, aspartate and glutamate metabolism